One subsystem of AGORA2 Streptococcus agalactiae GB00904, a genome-scale metabolic model of Streptococcus agalactiae GB00904, version 2.01: 19 reactions and 12 genes.

reaction | equation | compartment | EC | gene rule | PMID
beta-fructofuranosidase | H2O + Sucrose 6-phosphate => D-Fructose + D-Glucose 6-phosphate | cytosol | 3.2.1.26 | - | -
glycogen synthase (ADPGlc) | ADP alpha-D-glucoside(2-) => ADP + Glycogen + H+ | cytosol | 2.4.1.21 | SAG0354_RS111840 | -
glycogen phosphorylase | Glycogen + phosphate => D-Glucose 1-phosphate | cytosol | - | glgP [WP_000197731.1] or SAG0354_RS113625 | -
3 phospho D glyceroyl phosphate alpha D glucose 1 phosphate 6 phosphotransferase | 3-Phospho-D-glyceroyl phosphate + D-Glucose 1-phosphate => 3-Phospho-D-glycerate + Alpha-D-Glucose 1,6-bisphosphate | cytosol | - | SAG0354_RS111480 | -
D Glucose 1 phosphate D glucose 1 phosphate 6 phosphotransferase irreversible | 2 D-Glucose 1-phosphate + H+ => Alpha-D-Glucose 1,6-bisphosphate + D-glucose | cytosol | - | WP_001062640.1 | -
Sucrose:sucrose 1F-beta-D-fructosyltransferase | 2 Sucrose <=> 1F-beta-D-Fructosylsucrose + D-glucose | cytosol | - | QOR44_RS01680 [WP_000276183.1] or SAG0354_RS120825 | -
Maltodextrin phosphorylase (maltopentaose) | maltopentaose + phosphate <=> D-Glucose 1-phosphate + Maltotetraose | cytosol | 2.4.1.1 | glgP [WP_000197731.1] or SAG0354_RS113625 | -
Maltodextrin phosphorylase (maltohexaose) | Maltohexaose + phosphate <=> D-Glucose 1-phosphate + maltopentaose | cytosol | 2.4.1.1 | glgP [WP_000197731.1] or SAG0354_RS113625 | -
Maltodextrin phosphorylase (maltoheptaose) | maltoheptaose + phosphate <=> D-Glucose 1-phosphate + Maltohexaose | cytosol | 2.4.1.1 | SAG0354_RS113625 or glgP [WP_000197731.1] | -
Amylomaltase (maltohexaose) | Maltose + Maltohexaose => D-glucose + maltoheptaose | cytosol | 2.4.1.25 | SAG0354_RS113630 | -
Amylomaltase (maltopentaose) | Maltose + maltopentaose => D-glucose + Maltohexaose | cytosol | 2.4.1.25 | SAG0354_RS113630 | -
Amylomaltase (maltotetraose) | Maltose + Maltotetraose => D-glucose + maltopentaose | cytosol | 2.4.1.25 | SAG0354_RS113630 | -
maltose-6-phosphate hydrolase | H2O + Maltose 6-phosphate => D-Glucose 6-phosphate + D-glucose | cytosol | 3.2.1.122 | - | -
Maltodextrin Glucosidase (Maltotriose) | H2O + maltotriose => D-glucose + Maltose | cytosol | 3.2.1.20 | - | -
Amylomaltase (maltotriose) | Maltose + maltotriose => D-glucose + Maltotetraose | cytosol | 2.4.1.25 | SAG0354_RS113630 | -
maltose O-acetyltransferase | Acetyl-CoA + Maltose <=> Acetyl-maltose + CoA | cytosol | 2.3.1.79 | SAG0354_RS116990 | -
pullulane hydrolysis by alpha-1,6 pullulanase and alpha-amylase | 399 H2O + pullulan (n=1200 repeat units, alpha-1,4 and alph-1,6 bounds) => 400 maltotriose | extracellular space | 3.2.1.41 | - | -
trehalose-6-phosphate hydrolase | H2O + alpha,alpha-Trehalose 6-phosphate => D-Glucose 6-phosphate + D-glucose | cytosol | 3.2.1.93 | SAG0354_RS119945 | -
Alpha, Alpha-Trehalase | H2O + Trehalose => 2 D-glucose | cytosol | 3.2.1.28 | WP_000966715.1 or SAG0354_RS112605 | -

Genes: SAG0354_RS113630, SAG0354_RS111480, WP_001062640.1, glgP, SAG0354_RS113625, SAG0354_RS111840, SAG0354_RS116990, QOR44_RS01680, SAG0354_RS120825, SAG0354_RS119945, WP_000966715.1, SAG0354_RS112605

Subsystem: Starch and sucrose metabolism